Published model iVM679: Methionine Metabolism
Organism: an organism that the file does not name
5 reactions.
The model file names no subsystems; reactions are grouped by the subsystem or pathway that their identifiers have in BiGG, VMH, KEGG or MetaCyc, so a group may be only a fragment of its pathway.

1. methionine adenosyltransferase, EC 2.5.1.6
   atp + h2o + met-L => amet + pi + ppi  (cytoplasm)

2. S-adenosylhomocysteine nucleosidase, EC 3.2.2.9
   ahcys + h2o => ade + rhcys  (cytoplasm)

3. S-ribosylhomocysteine cleavage enzyme, EC 4.4.1.21
   rhcys => dhptd + hcys-L  (cytoplasm)

4. 4,5-dihydroxy-2,3-pentanedione cyclization (spontaneous)
   dhptd => h2o + hmfurn  (cytoplasm)

5. homoserine O-trans-acetylase, EC 2.3.1.31
   accoa + hom-L <=> achms + coa  (cytoplasm)